# Degradation of aromatic compounds - Haemophilus influenzae 723
KEGG pathway hix01220
Organism: Haemophilus influenzae 723 (Prokaryotes > Bacteria > other Gammaproteobacteria > Haemophilus)
The steps and any description are KEGG's general ones. This genome's genes are matched to them by orthology.
Class: Pathway map

Reactions
  1-Hydroxymethylnaphthalene => 1-Naphthaldehyde. 1-Hydroxymethylnaphthalene + NAD+ <=> 1-Naphthaldehyde + NADH + H+ (R06917, EC 1.1.1.1). Catalysed by S-(hydroxymethyl)glutathione dehydrogenase / alcohol dehydrogenase: frmA (NTHI723_01520).
  (2-Naphthyl)methanol => 2-Naphthaldehyde. (2-Naphthyl)methanol + NAD+ <=> 2-Naphthaldehyde + NADH + H+ (R06927, EC 1.1.1.1). Catalysed by S-(hydroxymethyl)glutathione dehydrogenase / alcohol dehydrogenase: frmA.
